# Cyanoamino acid metabolism - Bacillus amyloliquefaciens IT-45
KEGG pathway bami00460
Organism: Bacillus amyloliquefaciens IT-45 (Prokaryotes > Bacteria > Bacilli > Bacillus)
Projected from a reference pathway through KEGG orthologs, so not all of it need apply to this organism.
Class: Metabolism > Metabolism of other amino acids

## Reactions
* L-Asparagine => L-Aspartate. L-Asparagine + H2O <=> L-Aspartate + Ammonia (R00485, EC 3.5.1.1). Catalysed by L-asparaginase: KSO_008545.
* 3-Cyano-L-alanine => gamma-Glutamyl-beta-cyanoalanine. 3-Cyano-L-alanine + L-Glutamate <=> gamma-Glutamyl-beta-cyanoalanine + H2O (R03970, EC 2.3.2.2). Catalysed by gamma-glutamyltranspeptidase / glutathione hydrolase: KSO_010095.
* 3-Aminopropiononitrile => gamma-Glutamyl-beta-aminopropiononitrile. 3-Aminopropiononitrile + L-Glutamate <=> gamma-Glutamyl-beta-aminopropiononitrile + H2O (R03971, EC 2.3.2.2). Catalysed by gamma-glutamyltranspeptidase / glutathione hydrolase: KSO_010095.
* Glycine <=> L-Serine. 5,10-Methylenetetrahydrofolate + Glycine + H2O <=> Tetrahydrofolate + L-Serine (R00945, EC 2.1.2.1). Catalysed by glycine hydroxymethyltransferase: glyA (KSO_001995).
